One subsystem of AGORA2 Salmonella enterica subsp enterica serovar Enteritidis str 08 0627, a genome-scale metabolic model of Salmonella enterica subsp enterica serovar Enteritidis str 08 0627, version 2.01: 4 reactions and 3 genes.

1. Aminobutyraldehyde Dehydrogenase, EC 1.2.1.-, 1.2.1.19, 1.2.1.3
   4-Aminobutanal + H2O + NAD+ -> 4-Aminobutanoate + 2 H+ + NADH  (cytosol)
   Genes: YS7_RS0109075 or YS7_RS0100400

2. 4-Aminobutyraldehyde:nad[c]+ oxidoreductase, EC 1.2.1.3
   4-Aminobutanal + H2O + NADP+ <-> 4-Aminobutanoate + 2 H+ + NADPH  (cytosol)
   Genes: YS7_RS0109075

3. Aspartate 1-Decarboxylase, EC 4.1.1.11, 4.1.1.15
   L-aspartate + H+ -> beta-alanine + CO2  (cytosol)
   Genes: 1182761.3.4042.peg

4. Beta-Aminopropion Aldehyde:NAD+ Oxidoreductase
   beta-Aminopropion aldehyde + H2O + NAD+ -> beta-alanine + 2 H+ + NADH  (cytosol)
   Genes: YS7_RS0109075

Subsystem: Beta-alanine metabolism